Cardiolipin Biosynthesis CL(15:0/15:1(11Z)/18:1(11Z)/24:0) (PW011583)

Organism: Saccharomyces cerevisiae S288C
Source: YMDB

Reactions of these enzymes among the pathway's metabolites
1. PA(15:0/15:1(11Z)) + Hydrogen Ion + Cytidine triphosphate => Pyrophosphate + CDP-DG(15:0/15:1(11Z)); enzyme: Phosphatidate cytidylyltransferase (CDS1), Phosphatidate cytidylyltransferase, mitochondrial (TAM41)
2. CDP-DG(15:0/15:1(11Z)) + Glycerol 3-phosphate => PGP(15:0/15:1(11Z)) + Hydrogen Ion + Cytidine monophosphate; enzyme: CDP-diacylglycerol--glycerol-3-phosphate 3-phosphatidyltransferase (PGS1)
3. PGP(15:0/15:1(11Z)) + Water => Phosphate + PG(15:0/15:1(11Z)); enzyme: Phosphatidylglycerophosphatase GEP4, mitochondrial (GEP4)
4. PG(15:0/15:1(11Z)) + CDP-DG(18:1(11Z)/24:0) => Cytidine monophosphate + Hydrogen Ion + CL(15:0/15:1(11Z)/18:1(11Z)/24:0); enzyme: Cardiolipin synthase (CRD1)
5. CL(15:0/15:1(11Z)/18:1(11Z)/24:0) => 1-MLCL(0:0/16:0/16:0/16:0); enzyme: Cld1p (N1P9W4)
6. 2-MLCL(16:0/16:0/16:0/0:0) => CL(15:0/15:1(11Z)/18:1(11Z)/24:0); enzyme: Taz1p (N1NWI7)

Proteins
Probable 1-acyl-sn-glycerol-3-phosphate acyltransferase (SLC1, YDL052C, P33333); Glycerol-3-phosphate O-acyltransferase 1 (GPT1, YBL011W, P32784); Glycerol-3-phosphate O-acyltransferase 2 (GPT2, YKR067W, P36148); Lysophospholipid acyltransferase (ALE1, YOR175C, Q08548); CDP-diacylglycerol--glycerol-3-phosphate 3-phosphatidyltransferase (PGS1, YCL004W, P25578); Phosphatidate cytidylyltransferase (CDS1, YBR029C, P38221); Cardiolipin synthase (CRD1, YDL142C, Q07560); Lipase 5 (TGL5, YOR081C, Q12043); Lipase 4 (TGL4, YKR089C, P36165); Phosphatidylglycerophosphatase GEP4, mitochondrial (GEP4, YHR100C, P38812); Taz1p (N1NWI7); Cld1p (N1P9W4); Mitochondrial distribution and morphology protein 35 (MDM35, YKL053C-A, O60200); Mitochondrial distribution and morphology protein 10 (MDM10, YAL010C, P18409); Maintenance of mitochondrial morphology protein 1 (MMM1, YLL006W, P41800); Mitochondrial distribution and morphology protein 34 (MDM34, YGL219C, P53083); Phosphatidate cytidylyltransferase, mitochondrial (TAM41, YGR046W, P53230); Protein UPS1, mitochondrial (UPS1, YLR193C, Q05776); Lysophosphatidic acid:oleoyl-CoA acyltransferase 1 (LOA1, YPR139C, Q06508); Mitochondrial distribution and morphology protein 12 (MDM12, YOL009C, Q92328)

Metabolites
Coenzyme A; Glycerol 3-phosphate; Pyrophosphate; LPA(16:0/0:0); Cytidine triphosphate; Palmityl-CoA; Dihydroxyacetone phosphate; Cytidine monophosphate; NADPH; NADP; hexadec-2-enoyl-CoA; palmitoyl-CoA; hydron; water; phosphate; PA(16:0/16:1(9Z)); CL(15:0/15:1(11Z)/18:1(11Z)/24:0); 1-MLCL(0:0/16:0/16:0/16:0); 2-MLCL(16:0/16:0/16:0/0:0); CDP-DG(15:0/15:1(11Z)); CDP-DG(18:1(11Z)/24:0); PA(15:0/15:1(11Z)); PGP(15:0/15:1(11Z)); PG(15:0/15:1(11Z)); Glycerone phosphate